L-isoleucine biosynthesis V in Akkermansia muciniphila
Subsystem of YL44 (AGStecher/OMM12-Resource), a genome-scale metabolic model of Akkermansia muciniphila. It holds 3 reactions and 1 gene.

- 2-Oxoglutarate + L-Leucine ⇌ L-Glutamate + 4MOP in the cytosol. L-Leucine:2-oxoglutarate aminotransferase (EC 2.6.1.42), encoded by QQR32849_1.
- 2-Oxoglutarate + L-Valine ⇌ L-Glutamate + 3-Methyl-2-oxobutanoate in the cytosol. L-Valine:2-oxoglutarate aminotransferase (EC 2.6.1.42), encoded by QQR32849_1.
- 2-Oxoglutarate + L-Isoleucine ⇌ L-Glutamate + 3MOP in the cytosol. L-Isoleucine:2-oxoglutarate aminotransferase (EC 2.6.1.42), encoded by QQR32849_1.